L-arginine degradation II (AST pathway) in an organism or community that the file does not name
Subsystem of 4_Group3_ENRICHMENT (AuReMe/MeneVal), a genome-scale metabolic model of an organism or community that the file does not name. It holds 5 reactions and 5 genes.
The model file names no subsystems; reactions are grouped by the subsystem or pathway that their identifiers have in BiGG, VMH, KEGG or MetaCyc, so a group may be only a fragment of its pathway.

1. Arginine N-succinyltransferase (ARGININE-N-SUCCINYLTRANSFERASE-RXN)
   L-arginine + succinyl-CoA -> N2-succinyl-L-arginine + H+ + CoA  (cytosol)
   Genes: c2147

2. Succinylarginine dihydrolase (SUCCARGDIHYDRO-RXN)
   2 H+ + N2-succinyl-L-arginine + 2 H2O -> 2 ammonium + N2-succinyl-L-ornithine + CO2  (cytosol)
   Genes: c2145

3. Succinylornithine transaminase (SUCCORNTRANSAM-RXN)
   N2-succinyl-L-ornithine + 2-oxoglutarate <-> L-glutamate + N2-succinyl-L-glutamate 5-semialdehyde  (cytosol)
   Genes: c2148

4. Succinylglutamic semialdehyde dehydrogenase (SUCCGLUALDDEHYD-RXN)
   N2-succinyl-L-glutamate 5-semialdehyde + NAD+ + H2O -> NADH + N2-succinylglutamate + 2 H+  (cytosol)
   Genes: c2146

5. Succinylglutamate desuccinylase (SUCCGLUDESUCC-RXN)
   H2O + N2-succinylglutamate -> succinate + L-glutamate  (cytosol)
   Genes: c2144

Genes: c2147, c2145, c2146, c2144, c2148